1033744.3 (emmamglass/ProbioticsAndWomensHealth): Chlorocyclohexane and chlorobenzene degradation
Organism: Peptoniphilus senegalensis JC140
4 reactions and 1 gene.
The model file names no subsystems; reactions are grouped by the subsystem or pathway that their identifiers have in BiGG, VMH, KEGG or MetaCyc, so a group may be only a fragment of its pathway.
Gene identifiers with a prefix, such as dia:Dtpsy_1592, appear to be sequence matches in KEGG and can belong to other species.

reaction | equation | compartment | EC | gene rule | PMID
rxn20040_c: 1,3,4,6-Tetrachloro-1,4-cyclohexadiene chlorohydrolase | 1,3,4,6-Tetrachloro-1,4-cyclohexadiene + H2O <-> H+ + Cl- + 2,4,5-Trichloro-2,5-cyclohexadiene-1-ol | cytosol | 3.8.1.5 | dia:Dtpsy_1592 | -
rxn20041_c: LINB2-RXN | 2,4,5-Trichloro-2,5-cyclohexadiene-1-ol + H2O <-> Cl- + 2,5-Dichloro-2,5-cyclohexadiene-1,4-diol + H+ | cytosol | 3.8.1.5 | dia:Dtpsy_1592 | -
rxn07484_c: beta-hexachlorocyclohexane halidohydrolase | beta-BHC + H2O <-> beta-2,3,4,5,6-Pentachlorocyclohexanol + H+ + Cl- | cytosol | 3.8.1.5 | dia:Dtpsy_1592 | -
rxn07485_c: beta-2,3,4,5,6-Pentachlorocyclohexanol halidohydrolase | H2O + beta-2,3,4,5,6-Pentachlorocyclohexanol <-> beta-2,3,5,6-Tetrachloro-1,4-cyclohexanediol + H+ + Cl- | cytosol | 3.8.1.5 | dia:Dtpsy_1592 | -